One subsystem of 1423.0 (lanl/friendlyNets), a genome-scale metabolic model of Bacillus subtilis: 12 reactions and 9 genes.
The model file names no subsystems; reactions are grouped by the subsystem or pathway that their identifiers have in BiGG, VMH, KEGG or MetaCyc, so a group may be only a fragment of its pathway.

1. ATP:D-tagatose-6-phosphate 1-phosphotransferase, EC 2.7.1.11, 2.7.1.144, 2.7.1.56
   D-Tagatose 6-phosphate + ATP -> D-Tagatose 1,6-biphosphate + ADP + H+  (cytosol)
   Genes: WP_003237788.1

2. UDPglucose 4-epimerase, EC 5.1.3.2
   UDP-glucose <-> UDP-galactose  (cytosol)
   Genes: WP_213379697.1

3. UDPglucose:alpha-D-galactose-1-phosphate uridylyltransferase, EC 2.7.7.12
   UDP-glucose + D-Galactose 1-phosphate <-> UDP-galactose + Glucose-1-phosphate  (cytosol)
   Genes: WP_264099361.1

4. Protein-N(pai)-phosphohistidine:sugar N(pai)-phosphotransferase, EC 2.7.1.69
   Dulcose + Protein N-pros-phosphohistidine <-> Galactitol 1-phosphate + Protein histidine  (cytosol)
   Genes: WP_212060215.1 or WP_264099397.1 or WP_212060215.1

5. N-Acetyl-D-galactosamine 6-phosphate amidohydrolase, EC 3.5.1.25
   N-Acetyl-D-galactosamine 6-phosphate + H2O <-> D-Galactosamine 6-phosphate + Acetate  (cytosol)
   Genes: WP_264099302.1

6. a-galactosidase (stachyose), EC 3.2.1.22
   Stachyose + H2O -> Galactose + Melitose  (cytosol)
   Genes: WP_003246000.1

7. melibiose galactohydrolase, EC 3.2.1.22
   Melibiose + H2O <-> D-Glucose + Galactose  (cytosol)
   Genes: WP_003246000.1

8. ATP:D-galactose 1-phosphotransferase, EC 2.7.1.6
   ATP + Galactose -> ADP + H+ + D-Galactose 1-phosphate  (cytosol)
   Genes: WP_264099362.1

9. UTP:alpha-D-galactose-1-phosphate uridylyltransferase, EC 2.7.7.10
   D-Galactose 1-phosphate + UTP -> PPi + UDP-galactose  (cytosol)
   Genes: WP_264099361.1

10. Raffinose galactohydrolase, EC 3.2.1.22
   Melitose + H2O -> Sucrose + Galactose  (cytosol)
   Genes: WP_003246000.1

11. sucrose glucohydrolase, EC 3.2.1.10, 3.2.1.20, 3.2.1.48
   Sucrose + H2O -> D-Glucose + D-Fructose  (cytosol)
   Genes: WP_213419909.1

12. rxn03838, EC 3.2.1.22
   Manninotriose + H2O -> Galactose + Melibiose  (cytosol)
   Genes: WP_003246000.1

Genes: WP_003237788.1, WP_213379697.1, WP_213419909.1, WP_212060215.1, WP_264099397.1, WP_003246000.1, WP_264099361.1, WP_264099302.1, WP_264099362.1

Subsystem: Galactose metabolism